S98_minglc_871_04-11-2021 (andreas-wagner-uzh/community-assembly-2022): Pentose phosphate pathway
Organism: an organism or community that the file does not name
9 reactions.
The model file names no subsystems; reactions are grouped by the subsystem or pathway that their identifiers have in BiGG, VMH, KEGG or MetaCyc, so a group may be only a fragment of its pathway.

1. D-arabino-3-Hexulose 6-phosphate formaldehyde-lyase (R05338)
   Formaldehyde + ru5p-D → D-arabino-6-Phospho-hex-3-ulose  (cytosol)

2. 2-dehydro-3-deoxy-D-gluconate-6-phosphate (R05605)
   2ddg6p ⇌ Pyruvate + Glyceraldehyde3-phosphate  (cytosol)

3. Sedoheptulose-7-phosphate:D-glyceraldehyde-3-phosphate (R01641)
   Glyceraldehyde3-phosphate + s7p → ribose-5-phosphate + D-Xylulose5-phosphate  (cytosol)

4. D-Fructose 6-phosphate:D-glyceraldehyde-3-phosphate glycolaldehyde transferase (R01830)
   Glyceraldehyde3-phosphate + 6-O-phosphonato-beta-D-fructofuranose ⇌ D-Xylulose5-phosphate + D-Erythrose4-phosphate  (cytosol)

5. D-Xylulose 5-phosphate D-glyceraldehyde-3-phosphate-lyase (R01621)
   Phosphate + D-Xylulose5-phosphate → H2O + Glyceraldehyde3-phosphate + actp  (cytosol)

6. Sedoheptulose-7-phosphate:D-glyceraldehyde-3-phosphate (R08575)
   Glyceraldehyde3-phosphate + s7p ⇌ D-fructose-6-phosphate + D-Erythrose4-phosphate  (cytosol)

7. beta-D-Glucose:oxygen 1-oxidoreductase (R01522)
   O2 + beta-D-Glucose → H2O2 + Gluconolactone  (cytosol)

8. D-Glucono-1,5-lactone lactonohydrolase (R01519)
   H2O + Gluconolactone → glcn  (cytosol)

9. beta-D-Glucose:NADP+ 1-oxoreductase (R01521)
   NADP + beta-D-Glucose ⇌ NADPH + H+ + Gluconolactone  (cytosol)